One subsystem of 654.213 (emmamglass/ProbioticsAndWomensHealth), a genome-scale metabolic model of Aeromonas veronii: 12 reactions and 28 genes.
The model file names no subsystems; reactions are grouped by the subsystem or pathway that their identifiers have in BiGG, VMH, KEGG or MetaCyc, so a group may be only a fragment of its pathway.
Identifiers like lue:DCD74_05490 are KEGG genes, often of other species, which seem to stand in for this genome's matching genes.

- (R)-3-Hydroxybutanoyl-CoA + NADP ⇌ NADPH + H+ + Acetoacetyl-CoA in the cytosol. (R)-3-Hydroxybutanoyl-CoA:NADP+ oxidoreductase (EC 1.1.1.36), encoded by lue:DCD74_05490.
- 2-Phosphoglycolate + H2O → Glycolate + Phosphate in the cytosol. Phosphoglycolate Phosphatase, Glyoxysomal (EC 3.1.3.18), encoded by avr:B565_2005 or spq:SPAB_03413 or spiz:GJ672_01750 or avr:B565_0975.
- NAD + Glycolate ⇌ Glyoxalate + NADH + H+ in the cytosol. Glycolate dehydrogenase (NAD) (EC 1.1.1.26, 1.1.1.29, 1.1.99.14), encoded by avr:B565_0926.
- 4-Hydroxy-2-oxoglutarate ⇌ Pyruvate + Glyoxalate in the cytosol. 2-Keto-4-Hydroxyglutaric Aldolase (EC 4.1.3.16, 4.1.3.42), encoded by avr:B565_0163.
- NADP + Glycolate ⇌ NADPH + Glyoxalate + H+ in the cytosol. Glyoxylate Reductase (Nadp+) (EC 1.1.1.26, 1.1.1.79), encoded by pbut:DTO10_26610.
- D-threo-Isocitric acid ⇌ Succinate + Glyoxalate in the cytosol. ICL (EC 4.1.3.1), encoded by avo:AMS64_15440.
- O2 + Glycolate → H2O2 + Glyoxalate in the cytosol. (S)-2-Hydroxy-Acid Oxidase (EC 1.1.3.15), encoded by nfn:NFRAN_1443.
- H2O + 10-Formyltetrahydrofolate ⇌ Formate + H+ + Tetrahydrofolate in the cytosol. Formyltetrahydrofolate Hydrolase (EC 3.5.1.10), encoded by avr:B565_1298.
- NAD + Formate → NADH + CO2 in the cytosol. Nad+ Oxidoreductase (EC 1.17.1.9, 1.2.1.2), encoded by avo:AMS64_07185 or dov:DSCO28_57360 or dde:Dde_0473 or avo:AMS64_07180 or tos:Theos_1375 or thk:CCZ27_17490 or avr:B565_1186 or aba:Acid345_0455 or avr:B565_1077.
- NAD + Glycine + Tetrahydrofolate ⇌ 5-10-Methylenetetrahydrofolate + NADH + CO2 + NH3 in the cytosol. Aminomethyltransferase (EC 1.4.4.2, 1.8.1.4, 2.1.2.10), encoded by avr:B565_1478 or avo:AMS64_03360 or nio:NITINOP_1918 or dru:Desru_3401 or avr:B565_1477 or avr:B565_1479.
- 2 H2O2 → 2 H2O + O2 in the cytosol. CAT (EC 1.11.1.21, 1.11.1.6), encoded by avr:B565_0254.
- Ethylmalonyl-CoA ⇌ (2R)-ethylmalonyl-CoA in the cytosol. (2S)-ethylmalonyl-CoA epimerase (EC 5.1.99.1), encoded by hhf:E2K99_05145.

Genes: lue:DCD74_05490, avr:B565_2005, spq:SPAB_03413, spiz:GJ672_01750, avr:B565_0975, avr:B565_0926, nfn:NFRAN_1443, avr:B565_1478, avo:AMS64_03360, nio:NITINOP_1918, dru:Desru_3401, avr:B565_1477, avr:B565_1479, avr:B565_0163, avr:B565_1298, avo:AMS64_07185, dov:DSCO28_57360, dde:Dde_0473, avo:AMS64_07180, tos:Theos_1375, thk:CCZ27_17490, avr:B565_1186, aba:Acid345_0455, avr:B565_1077, avr:B565_0254, pbut:DTO10_26610, avo:AMS64_15440, hhf:E2K99_05145

Subsystem: Glyoxylate and dicarboxylate metabolism